A KEGG organism pathway
Organism: Rhodobiaceae bacterium SMS8 (Prokaryotes > Bacteria > Alphaproteobacteria > unclassified Rhodobiaceae)
The steps and any description are KEGG's general ones. This genome's genes are matched to them by orthology.
Only part of this genome's gene assignments is listed here.

Reaction sequence 1:
1. alpha-D-Glucose => alpha-D-Glucose 6-phosphate. ATP + alpha-D-Glucose <=> ADP + alpha-D-Glucose 6-phosphate (R01786, EC 2.7.1.2). Catalysed by glucokinase: glk (RHODOSMS8_03598).
2. alpha-D-Glucose 6-phosphate <=> D-Fructose 6-phosphate (R13199, EC 5.3.1.9). Catalysed by glucose-6-phosphate isomerase: pgi (RHODOSMS8_00164).
3. D-Fructose 6-phosphate => D-Fructose 1,6-bisphosphate. ATP + D-Fructose 6-phosphate <=> ADP + D-Fructose 1,6-bisphosphate (R00756, EC 2.7.1.11). Catalysed by ATP-dependent phosphofructokinase / diphosphate-dependent phosphofructokinase: pfp (RHODOSMS8_00139).
4. D-Fructose 1,6-bisphosphate <=> Glycerone phosphate + D-Glyceraldehyde 3-phosphate (R01068, EC 4.1.2.13). Catalysed by fructose-bisphosphate aldolase, class II: fba (RHODOSMS8_01215).
5. Glycerone phosphate <=> D-Glyceraldehyde 3-phosphate. D-Glyceraldehyde 3-phosphate <=> Glycerone phosphate (R01015, EC 5.3.1.1). Catalysed by triosephosphate isomerase (TIM): tpiA (RHODOSMS8_00907).
6. D-Glyceraldehyde 3-phosphate <=> 3-Phospho-D-glyceroyl phosphate. D-Glyceraldehyde 3-phosphate + Orthophosphate + NAD+ <=> 3-Phospho-D-glyceroyl phosphate + NADH + H+ (R01061, EC 1.2.1.12). Catalysed by glyceraldehyde 3-phosphate dehydrogenase (phosphorylating): gapA (RHODOSMS8_02224).
7. 3-Phospho-D-glyceroyl phosphate <=> 3-Phospho-D-glycerate. ATP + 3-Phospho-D-glycerate <=> ADP + 3-Phospho-D-glyceroyl phosphate (R01512, EC 2.7.2.3). Catalysed by phosphoglycerate kinase: pgk (RHODOSMS8_02225).
8. 3-Phospho-D-glycerate <=> 2-Phospho-D-glycerate. 2-Phospho-D-glycerate <=> 3-Phospho-D-glycerate (R01518, EC 5.4.2.11, 5.4.2.12). Catalysed by 2,3-bisphosphoglycerate-dependent phosphoglycerate mutase: gpmA (RHODOSMS8_03149); 2,3-bisphosphoglycerate-independent phosphoglycerate mutase: gpmI (RHODOSMS8_02816).
9. 2-Phospho-D-glycerate <=> Phosphoenolpyruvate. 2-Phospho-D-glycerate <=> Phosphoenolpyruvate + H2O (R00658, EC 4.2.1.11). Catalysed by enolase 1/2/3: eno (RHODOSMS8_00918).
10. Phosphoenolpyruvate => Pyruvate. ATP + Pyruvate <=> ADP + Phosphoenolpyruvate (R00200, EC 2.7.1.40). Catalysed by pyruvate kinase: ttuE (RHODOSMS8_02285).

Reaction sequence 2:
1. Acetyl-CoA + Oxaloacetate <=> Citrate. Citrate + CoA <=> Acetyl-CoA + H2O + Oxaloacetate (R00351, EC 2.3.3.1). Catalysed by citrate synthase: citZ (RHODOSMS8_00437), citA (RHODOSMS8_00438).
2. Citrate => Isocitrate. Citrate <=> cis-Aconitate + H2O (R01325, EC 4.2.1.3). Catalysed by aconitate hydratase A / 2-methylisocitrate dehydratase: acnA (RHODOSMS8_02899). Then: Isocitrate <=> cis-Aconitate + H2O (R01900, EC 4.2.1.3). Catalysed by aconitate hydratase A / 2-methylisocitrate dehydratase: acnA. Alternatively: Citrate <=> Isocitrate (R01324, EC 4.2.1.3). Catalysed by aconitate hydratase A / 2-methylisocitrate dehydratase: acnA.
3. Isocitrate => 2-Oxoglutarate. Isocitrate + NADP+ <=> Oxalosuccinate + NADPH + H+ (R01899, EC 1.1.1.42). Catalysed by isocitrate dehydrogenase: icd (RHODOSMS8_01599). Then: Oxalosuccinate <=> 2-Oxoglutarate + CO2 (R00268, EC 1.1.1.42). Catalysed by isocitrate dehydrogenase: icd. Alternatively: Isocitrate + NADP+ <=> 2-Oxoglutarate + CO2 + NADPH + H+ (R00267, EC 1.1.1.42). Catalysed by isocitrate dehydrogenase: icd.
4. 2-Oxoglutarate + Enzyme N6-(lipoyl)lysine => [Dihydrolipoyllysine-residue succinyltransferase] S-succinyldihydrolipoyllysine. 2-Oxoglutarate + Thiamin diphosphate <=> 3-Carboxy-1-hydroxypropyl-ThPP + CO2 (R00621, EC 1.2.4.2). Catalysed by 2-oxoglutarate dehydrogenase E1 component: sucA (RHODOSMS8_02835). Then: 3-Carboxy-1-hydroxypropyl-ThPP + Enzyme N6-(lipoyl)lysine <=> [Dihydrolipoyllysine-residue succinyltransferase] S-succinyldihydrolipoyllysine + Thiamin diphosphate (R03316, EC 1.2.4.2). Catalysed by 2-oxoglutarate dehydrogenase E1 component: sucA. Alternatively: 2-Oxoglutarate + Enzyme N6-(lipoyl)lysine <=> [Dihydrolipoyllysine-residue succinyltransferase] S-succinyldihydrolipoyllysine + CO2 (R01700, EC 1.2.4.2). Catalysed by 2-oxoglutarate dehydrogenase E1 component: sucA.
5. [Dihydrolipoyllysine-residue succinyltransferase] S-succinyldihydrolipoyllysine => Succinyl-CoA + Enzyme N6-(dihydrolipoyl)lysine. Succinyl-CoA + Enzyme N6-(dihydrolipoyl)lysine <=> CoA + [Dihydrolipoyllysine-residue succinyltransferase] S-succinyldihydrolipoyllysine (R02570, EC 2.3.1.61). Catalysed by 2-oxoglutarate dehydrogenase E2 component (dihydrolipoamide succinyltransferase): sucB (RHODOSMS8_02834).
6. Enzyme N6-(dihydrolipoyl)lysine => Enzyme N6-(lipoyl)lysine. Enzyme N6-(dihydrolipoyl)lysine + NAD+ <=> Enzyme N6-(lipoyl)lysine + NADH + H+ (R07618, EC 1.8.1.4). Catalysed by dihydrolipoyl dehydrogenase: lpdC (RHODOSMS8_00931), lpd3 (RHODOSMS8_02833).
7. Succinyl-CoA <=> Succinate. ATP + Succinate + CoA <=> ADP + Orthophosphate + Succinyl-CoA (R00405, EC 6.2.1.5). Catalysed by succinyl-CoA synthetase alpha subunit: sucD (RHODOSMS8_02836); succinyl-CoA synthetase beta subunit: sucC (RHODOSMS8_02837).
8. Succinate <=> Fumarate. Quinone + Succinate <=> Hydroquinone + Fumarate (R02164, EC 1.3.5.1). Catalysed by succinate dehydrogenase flavoprotein subunit: sdhA (RHODOSMS8_02858); succinate dehydrogenase iron-sulfur subunit: sdhB (RHODOSMS8_02857); succinate dehydrogenase cytochrome b subunit: sdhC (RHODOSMS8_02860).
9. Fumarate <=> (S)-Malate. (S)-Malate <=> Fumarate + H2O (R01082, EC 4.2.1.2). Catalysed by fumarate hydratase, class II: fumC (RHODOSMS8_01871).
10. (S)-Malate <=> Oxaloacetate. (S)-Malate + NAD+ <=> Oxaloacetate + NADH + H+ (R00342, EC 1.1.1.37). Catalysed by malate dehydrogenase: mdh (RHODOSMS8_02841).

Reaction sequence 3 (genes listed for only part of it):
1. Acetyl-CoA + Oxaloacetate <=> Citrate. Reaction R00351 (citZ, citA), as in step 1 of reaction sequence 2.
2. Citrate => cis-Aconitate. Reaction R01325 (acnA), as in step 2 of reaction sequence 2.
3. cis-Aconitate => Isocitrate. Reaction R01900 (acnA), as in step 2 of reaction sequence 2.
4. Isocitrate => Glyoxylate. Isocitrate <=> Succinate + Glyoxylate (R00479, EC 4.1.3.1). Catalysed by isocitrate/methylisocitrate lyase: icl (RHODOSMS8_00108).
5. Acetyl-CoA + Glyoxylate => (S)-Malate. (S)-Malate + CoA <=> Acetyl-CoA + H2O + Glyoxylate (R00472, EC 2.3.3.9). Catalysed by malate synthase: aceB (RHODOSMS8_00109). Alternatively: L-Malyl-CoA <=> Acetyl-CoA + Glyoxylate (R00473, EC 4.1.3.24). Catalysed by malyl-CoA/(S)-citramalyl-CoA lyase: mcl (RHODOSMS8_01011). Then: L-Malyl-CoA + H2O <=> (S)-Malate + CoA (R10612).
6. (S)-Malate <=> Oxaloacetate. Reaction R00342 (mdh), as in step 10 of reaction sequence 2.

Reaction sequence 4:
1. D-Fructose 6-phosphate + D-Glyceraldehyde 3-phosphate <=> D-Erythrose 4-phosphate + D-Xylulose 5-phosphate (R01067, EC 2.2.1.1). Catalysed by transketolase: tktA (RHODOSMS8_02223).
2. D-Erythrose 4-phosphate + D-Fructose 6-phosphate <=> Sedoheptulose 7-phosphate + D-Glyceraldehyde 3-phosphate. Sedoheptulose 7-phosphate + D-Glyceraldehyde 3-phosphate <=> D-Erythrose 4-phosphate + D-Fructose 6-phosphate (R08575, EC 2.2.1.2). Catalysed by transaldolase: tal (RHODOSMS8_02830).
3. Sedoheptulose 7-phosphate + D-Glyceraldehyde 3-phosphate <=> D-Ribose 5-phosphate + D-Xylulose 5-phosphate (R01641, EC 2.2.1.1). Catalysed by transketolase: tktA.
4. D-Xylulose 5-phosphate <=> D-Ribulose 5-phosphate. D-Ribulose 5-phosphate <=> D-Xylulose 5-phosphate (R01529, EC 5.1.3.1). Catalysed by ribulose-phosphate 3-epimerase: rpe (RHODOSMS8_03013).
5. D-Ribulose 5-phosphate <=> D-Ribose 5-phosphate. D-Ribose 5-phosphate <=> D-Ribulose 5-phosphate (R01056, EC 5.3.1.6). Catalysed by ribose 5-phosphate isomerase A: rpiA (RHODOSMS8_00607).

Reaction sequence 5:
1. Glycine + Lipoylprotein <=> [Protein]-S8-aminomethyldihydrolipoyllysine + CO2 (R03425, EC 1.4.4.2). Catalysed by glycine cleavage system P protein (glycine dehydrogenase) subunit 1: gcvPA (RHODOSMS8_00235); glycine cleavage system P protein (glycine dehydrogenase) subunit 2: gcvPB (RHODOSMS8_00236).
2. [Protein]-S8-aminomethyldihydrolipoyllysine + Tetrahydrofolate <=> Dihydrolipoylprotein + 5,10-Methylenetetrahydrofolate + Ammonia (R04125, EC 2.1.2.10). Catalysed by glycine cleavage system T protein (aminomethyltransferase): gcvT (RHODOSMS8_00542).
3. Dihydrolipoylprotein => Lipoylprotein. Dihydrolipoylprotein + NAD+ <=> Lipoylprotein + NADH + H+ (R03815, EC 1.8.1.4). Catalysed by dihydrolipoyl dehydrogenase: lpdC, lpd3.
4. From the substrate of step 2: Glycine + Tetrahydrofolate => Ammonia + 5,10-Methylenetetrahydrofolate. Glycine + Tetrahydrofolate + NAD+ <=> 5,10-Methylenetetrahydrofolate + Ammonia + CO2 + NADH + H+ (R01221, EC 1.4.1.27). Catalysed by glycine cleavage system P protein (glycine dehydrogenase) subunit 1: gcvPA; glycine cleavage system P protein (glycine dehydrogenase) subunit 2: gcvPB; dihydrolipoyl dehydrogenase: lpdC, lpd3; glycine cleavage system T protein (aminomethyltransferase): gcvT; glycine cleavage system H protein: gcvH (RHODOSMS8_00234).

Reaction sequence 6:
1. 3-Phospho-D-glycerate => 3-Phosphonooxypyruvate. 3-Phospho-D-glycerate + NAD+ <=> 3-Phosphonooxypyruvate + NADH + H+ (R01513, EC 1.1.1.95). Catalysed by D-3-phosphoglycerate dehydrogenase / 2-oxoglutarate reductase: serA (RHODOSMS8_02186).
2. 3-Phosphonooxypyruvate => O-Phospho-L-serine. O-Phospho-L-serine + 2-Oxoglutarate <=> 3-Phosphonooxypyruvate + L-Glutamate (R04173, EC 2.6.1.52). Catalysed by phosphoserine aminotransferase: serC (RHODOSMS8_02187).
3. O-Phospho-L-serine => L-Serine. O-Phospho-L-serine + H2O <=> L-Serine + Orthophosphate (R00582, EC 3.1.3.3). Catalysed by phosphoserine phosphatase: serB (RHODOSMS8_01847); phosphoserine phosphatase: cobC (RHODOSMS8_01023).

Reaction sequence 7:
1. Propanoyl-CoA => (S)-Methylmalonyl-CoA. ATP + Propanoyl-CoA + HCO3- <=> ADP + Orthophosphate + (S)-Methylmalonyl-CoA (R01859, EC 6.4.1.3). Catalysed by propionyl-CoA carboxylase alpha subunit: accA1 (RHODOSMS8_01383); propionyl-CoA carboxylase beta subunit: pccB (RHODOSMS8_01384).
2. (S)-Methylmalonyl-CoA => (R)-Methylmalonyl-CoA. (R)-Methylmalonyl-CoA <=> (S)-Methylmalonyl-CoA (R02765, EC 5.1.99.1). Catalysed by methylmalonyl-CoA/ethylmalonyl-CoA epimerase: RHODOSMS8_00866.
3. (R)-Methylmalonyl-CoA <=> Succinyl-CoA (R00833, EC 5.4.99.2). Catalysed by methylmalonyl-CoA mutase: scpA (RHODOSMS8_02572).

Reaction sequence 8:
1. L-Serine => O-Acetyl-L-serine. L-Serine + Acetyl-CoA <=> O-Acetyl-L-serine + CoA (R00586, EC 2.3.1.30). Catalysed by serine O-acetyltransferase: cysE (RHODOSMS8_01551).
2. O-Acetyl-L-serine + Hydrogen sulfide => L-Cysteine. O-Acetyl-L-serine + Hydrogen sulfide <=> L-Cysteine + Acetate (R00897, EC 2.5.1.47). Catalysed by cysteine synthase: cysK (RHODOSMS8_01130), cysK1 (RHODOSMS8_03236).

Reaction sequence 9:
1. (S)-Malate <=> Pyruvate + CO2. (S)-Malate + NADP+ <=> Pyruvate + CO2 + NADPH + H+ (R00216, EC 1.1.1.40). Catalysed by malate dehydrogenase (oxaloacetate-decarboxylating)(NADP+): maeA (RHODOSMS8_03412).
2. Pyruvate => Phosphoenolpyruvate. ATP + Pyruvate + Orthophosphate <=> AMP + Phosphoenolpyruvate + Diphosphate (R00206, EC 2.7.9.1). Catalysed by pyruvate, orthophosphate dikinase: ppdK (RHODOSMS8_00273).

Reaction sequence 10 (genes listed for only part of it):
1. CO2 + D-Ribulose 1,5-bisphosphate => 3-Phospho-D-glycerate. Reaction R00024.
2. 3-Phospho-D-glycerate <=> 3-Phospho-D-glyceroyl phosphate. Reaction R01512 (pgk), as in step 7 of reaction sequence 1.
3. 3-Phospho-D-glyceroyl phosphate <=> D-Glyceraldehyde 3-phosphate. Reaction R01061 (gapA), as in step 6 of reaction sequence 1.
4. D-Glyceraldehyde 3-phosphate <=> Glycerone phosphate. Reaction R01015 (tpiA), as in step 5 of reaction sequence 1.
5. D-Glyceraldehyde 3-phosphate + Glycerone phosphate <=> D-Fructose 1,6-bisphosphate. Reaction R01068 (fba), as in step 4 of reaction sequence 1.
6. D-Fructose 1,6-bisphosphate => D-Fructose 6-phosphate. D-Fructose 1,6-bisphosphate + H2O <=> D-Fructose 6-phosphate + Orthophosphate (R00762, EC 3.1.3.11). Catalysed by fructose-1,6-bisphosphatase II / sedoheptulose-1,7-bisphosphatase: glpX (RHODOSMS8_01190).
7. D-Fructose 6-phosphate + D-Glyceraldehyde 3-phosphate <=> D-Erythrose 4-phosphate + D-Xylulose 5-phosphate. Reaction R01067 (tktA), as in step 1 of reaction sequence 4.
8. D-Erythrose 4-phosphate + Glycerone phosphate => Sedoheptulose 1,7-bisphosphate. Sedoheptulose 1,7-bisphosphate <=> Glycerone phosphate + D-Erythrose 4-phosphate (R01829, EC 4.1.2.13). Catalysed by fructose-bisphosphate aldolase, class II: fba.
9. From the product of step 7: D-Erythrose 4-phosphate + D-Fructose 6-phosphate <=> Sedoheptulose 7-phosphate + D-Glyceraldehyde 3-phosphate. Reaction R08575 (tal), as in step 2 of reaction sequence 4.
10. From the product of step 8: Sedoheptulose 1,7-bisphosphate => Sedoheptulose 7-phosphate. Sedoheptulose 1,7-bisphosphate + H2O <=> Sedoheptulose 7-phosphate + Orthophosphate (R01845, EC 3.1.3.11, 3.1.3.37). Catalysed by fructose-1,6-bisphosphatase II / sedoheptulose-1,7-bisphosphatase: glpX.
11. Sedoheptulose 7-phosphate + D-Glyceraldehyde 3-phosphate <=> D-Ribose 5-phosphate + D-Xylulose 5-phosphate. Reaction R01641 (tktA), as in step 3 of reaction sequence 4.
12. D-Ribose 5-phosphate <=> D-Ribulose 5-phosphate. Reaction R01056 (rpiA), as in step 5 of reaction sequence 4.
13. From the product of step 11: D-Xylulose 5-phosphate <=> D-Ribulose 5-phosphate. Reaction R01529 (rpe), as in step 4 of reaction sequence 4.
14. D-Ribulose 5-phosphate => D-Ribulose 1,5-bisphosphate. Reaction R01523.

Reaction sequence 11 (genes listed for only part of it):
1. Acetyl-CoA <=> Acetoacetyl-CoA. 2 Acetyl-CoA <=> CoA + Acetoacetyl-CoA (R00238, EC 2.3.1.9). Catalysed by acetyl-CoA C-acetyltransferase: fadA (RHODOSMS8_00521), RHODOSMS8_00824, RHODOSMS8_01046, thlA (RHODOSMS8_01373), fadA (RHODOSMS8_02731), fadA (RHODOSMS8_03755).
2. Acetoacetyl-CoA <=> (R)-3-Hydroxybutanoyl-CoA. Reaction R01977.
3. (R)-3-Hydroxybutanoyl-CoA <=> Crotonoyl-CoA. Reaction R03027.
4. Crotonoyl-CoA => (2S)-Ethylmalonyl-CoA. (2S)-Ethylmalonyl-CoA + NADP+ <=> Crotonoyl-CoA + CO2 + NADPH + H+ (R09291, EC 1.3.1.85). Catalysed by crotonyl-CoA carboxylase/reductase: ccrA2 (RHODOSMS8_02646).
5. (2S)-Ethylmalonyl-CoA <=> (2R)-Ethylmalonyl-CoA (R09979, EC 5.1.99.1). Catalysed by methylmalonyl-CoA/ethylmalonyl-CoA epimerase: RHODOSMS8_00866.
6. (2R)-Ethylmalonyl-CoA <=> (2S)-Methylsuccinyl-CoA (R09292, EC 5.4.99.63). Catalysed by ethylmalonyl-CoA mutase: scpA (RHODOSMS8_02644).
7. (2S)-Methylsuccinyl-CoA => 2-Methylfumaryl-CoA. (2S)-Methylsuccinyl-CoA + Electron-transferring flavoprotein <=> 2-Methylfumaryl-CoA + Reduced electron-transferring flavoprotein (R09293, EC 1.3.8.12). Catalysed by (2S)-methylsuccinyl-CoA dehydrogenase: mcd (RHODOSMS8_02653).
8. 2-Methylfumaryl-CoA <=> L-erythro-3-Methylmalyl-CoA. L-erythro-3-Methylmalyl-CoA <=> 2-Methylfumaryl-CoA + H2O (R05076, EC 4.2.1.148). Catalysed by 2-methylfumaryl-CoA hydratase: mch (RHODOSMS8_02865).
9. L-erythro-3-Methylmalyl-CoA <=> Propanoyl-CoA + Glyoxylate. Propanoyl-CoA + Glyoxylate <=> L-erythro-3-Methylmalyl-CoA (R00934, EC 4.1.3.24). Catalysed by malyl-CoA/(S)-citramalyl-CoA lyase: mcl.
10. Glyoxylate <=> L-Malyl-CoA. Reaction R00473 (mcl), as in step 5 of reaction sequence 3.
11. L-Malyl-CoA => (S)-Malate. Reaction R10612.
12. From the product of step 9: Propanoyl-CoA => (S)-Methylmalonyl-CoA. Reaction R01859 (accA1, pccB), as in step 1 of reaction sequence 7.
13. (S)-Methylmalonyl-CoA => (R)-Methylmalonyl-CoA. Reaction R02765 (RHODOSMS8_00866), as in step 2 of reaction sequence 7.
14. (R)-Methylmalonyl-CoA => Succinyl-CoA. Reaction R00833 (scpA), as in step 3 of reaction sequence 7.

Reaction sequence 12 (genes listed for only part of it):
1. Acetyl-CoA => Malonyl-CoA. ATP + Acetyl-CoA + HCO3- <=> ADP + Orthophosphate + Malonyl-CoA (R00742, EC 6.4.1.2). Catalysed by acetyl-CoA carboxylase, biotin carboxylase subunit: accC (RHODOSMS8_00735); acetyl-CoA carboxylase carboxyl transferase subunit alpha: accA (RHODOSMS8_02553); acetyl-CoA carboxylase carboxyl transferase subunit beta: accD (RHODOSMS8_03340); acetyl-CoA carboxylase biotin carboxyl carrier protein: accB (RHODOSMS8_00736).
2. Malonyl-CoA => 3-Oxopropanoate. Reaction R00740.
3. 3-Oxopropanoate => 3-Hydroxypropanoate. Reaction R09289.
4. 3-Hydroxypropanoate => 3-Hydroxypropionyl-CoA. Reaction R09286.
5. 3-Hydroxypropionyl-CoA => Propenoyl-CoA. Reaction R03045.
6. Propenoyl-CoA => Propanoyl-CoA. Reaction R00919.
7. Propanoyl-CoA => (S)-Methylmalonyl-CoA. Reaction R01859 (accA1, pccB), as in step 1 of reaction sequence 7.
8. (S)-Methylmalonyl-CoA => (R)-Methylmalonyl-CoA. Reaction R02765 (RHODOSMS8_00866), as in step 2 of reaction sequence 7.
9. (R)-Methylmalonyl-CoA => Succinyl-CoA. Reaction R00833 (scpA), as in step 3 of reaction sequence 7.
10. Succinyl-CoA <=> Succinate. Reaction R00406.
11. Succinate <=> Fumarate. Reaction R02164 (sdhA, sdhB, sdhC), as in step 8 of reaction sequence 2.
12. Fumarate <=> (S)-Malate. Reaction R01082 (fumC), as in step 9 of reaction sequence 2.
13. (S)-Malate <=> L-Malyl-CoA. Reaction R00406.
14. L-Malyl-CoA <=> Acetyl-CoA + Glyoxylate. Reaction R00473 (mcl), as in step 5 of reaction sequence 3.
15. From the product of step 6: Propanoyl-CoA <=> L-erythro-3-Methylmalyl-CoA. Reaction R00934 (mcl), as in step 9 of reaction sequence 11.
16. L-erythro-3-Methylmalyl-CoA <=> 2-Methylfumaryl-CoA. Reaction R05076 (mch), as in step 8 of reaction sequence 11.
17. 2-Methylfumaryl-CoA => 3-Methylfumaryl-CoA. Reaction R09283.
18. 3-Methylfumaryl-CoA => (3S)-Citramalyl-CoA. Reaction R09282.
19. (3S)-Citramalyl-CoA <=> Acetyl-CoA + Pyruvate (R00237, EC 4.1.3.25). Catalysed by malyl-CoA/(S)-citramalyl-CoA lyase: mcl.

Reaction sequence 13 (genes listed for only part of it):
1. Glycine => L-Serine. 5,10-Methylenetetrahydrofolate + Glycine + H2O <=> Tetrahydrofolate + L-Serine (R00945, EC 2.1.2.1). Catalysed by glycine hydroxymethyltransferase: glyA (RHODOSMS8_00122), glyA2 (RHODOSMS8_01228).
2. L-Serine => Hydroxypyruvate. Reaction R00588.
3. Hydroxypyruvate => D-Glycerate. Reaction R01388.
4. D-Glycerate => 2-Phospho-D-glycerate. D-Glycerate + ATP <=> 2-Phospho-D-glycerate + ADP (R08572, EC 2.7.1.165). Catalysed by glycerate 2-kinase: ttuD (RHODOSMS8_02284).
5. 2-Phospho-D-glycerate <=> Phosphoenolpyruvate. Reaction R00658 (eno), as in step 9 of reaction sequence 1.
6. Phosphoenolpyruvate => Oxaloacetate. Orthophosphate + Oxaloacetate <=> H2O + Phosphoenolpyruvate + CO2 (R00345, EC 4.1.1.31). Catalysed by phosphoenolpyruvate carboxylase: ppc (RHODOSMS8_02631).
7. Oxaloacetate <=> (S)-Malate. Reaction R00342 (mdh), as in step 10 of reaction sequence 2.
8. (S)-Malate => L-Malyl-CoA. Reaction R01256.
9. L-Malyl-CoA <=> Glyoxylate. Reaction R00473 (mcl), as in step 5 of reaction sequence 3.
10. Glyoxylate => Glycine. Reaction R00588.

Further reactions:
* (S)-3-Hydroxybutanoyl-CoA <=> Acetoacetyl-CoA. (S)-3-Hydroxybutanoyl-CoA + NAD+ <=> Acetoacetyl-CoA + NADH + H+ (R01975, EC 1.1.1.35). Catalysed by 3-hydroxyacyl-CoA dehydrogenase: fadJ (RHODOSMS8_02368).
* Hydrogen peroxide => Oxygen. 2 Hydrogen peroxide <=> Oxygen + 2 H2O (R00009, EC 1.11.1.6). Catalysed by catalase: srpA (RHODOSMS8_00278).
* Acetate => Acetyl-CoA. ATP + Acetate + CoA <=> AMP + Diphosphate + Acetyl-CoA (R00235, EC 6.2.1.1). Catalysed by acetyl-CoA synthetase: acsA (RHODOSMS8_03006).
* 10-Formyltetrahydrofolate => 5,10-Methenyltetrahydrofolate. 5,10-Methenyltetrahydrofolate + H2O <=> 10-Formyltetrahydrofolate + H+ (R01655, EC 3.5.4.9). Catalysed by methylenetetrahydrofolate dehydrogenase (NADP+) / methenyltetrahydrofolate cyclohydrolase: folD (RHODOSMS8_02943).
* 5,10-Methenyltetrahydrofolate => 5,10-Methylenetetrahydrofolate. 5,10-Methylenetetrahydrofolate + NADP+ <=> 5,10-Methenyltetrahydrofolate + NADPH (R01220, EC 1.5.1.5). Catalysed by methylenetetrahydrofolate dehydrogenase (NADP+) / methenyltetrahydrofolate cyclohydrolase: folD.
* 5,10-Methylenetetrahydrofolate => 5-Methyltetrahydrofolate. 5-Methyltetrahydrofolate + NAD+ <=> 5,10-Methylenetetrahydrofolate + NADH + H+ (R07168, EC 1.5.1.54). Catalysed by methylenetetrahydrofolate reductase (NADH): metF (RHODOSMS8_01926).
* 3-Oxopropanoate => Acetyl-CoA. 3-Oxopropanoate + CoA + NAD+ <=> Acetyl-CoA + CO2 + NADH + H+ (R00705, EC 1.2.1.18, 1.2.1.27). Catalysed by malonate-semialdehyde dehydrogenase (acetylating) / methylmalonate-semialdehyde dehydrogenase: bauC (RHODOSMS8_02848).
* 3-Oxopropanoate => Acetyl-CoA. 3-Oxopropanoate + CoA + NADP+ <=> Acetyl-CoA + CO2 + NADPH + H+ (R00706, EC 1.2.1.18). Catalysed by malonate-semialdehyde dehydrogenase (acetylating) / methylmalonate-semialdehyde dehydrogenase: bauC.
* Oxaloacetate => Phosphoenolpyruvate. ATP + Oxaloacetate <=> ADP + Phosphoenolpyruvate + CO2 (R00341, EC 4.1.1.49). Catalysed by phosphoenolpyruvate carboxykinase (ATP): pckA (RHODOSMS8_03313).
* D-Ribose 5-phosphate <=> 5-Phospho-alpha-D-ribose 1-diphosphate. ATP + D-Ribose 5-phosphate <=> AMP + 5-Phospho-alpha-D-ribose 1-diphosphate (R01049, EC 2.7.6.1). Catalysed by ribose-phosphate pyrophosphokinase: prs (RHODOSMS8_02045).
* (Z)-But-2-ene-1,2,3-tricarboxylate <=> (2S,3R)-3-Hydroxybutane-1,2,3-tricarboxylate. (2S,3R)-3-Hydroxybutane-1,2,3-tricarboxylate <=> (Z)-But-2-ene-1,2,3-tricarboxylate + H2O (R04425, EC 4.2.1.99). Catalysed by aconitate hydratase A / 2-methylisocitrate dehydratase: acnA.
* Pyruvate => Acetyl-CoA. Pyruvate + CoA + NAD+ <=> Acetyl-CoA + CO2 + NADH + H+ (R00209, EC 1.2.1.104). Catalysed by pyruvate dehydrogenase E1 component subunit alpha: acoA (RHODOSMS8_00928); pyruvate dehydrogenase E1 component subunit beta: bfmBAB (RHODOSMS8_00929); dihydrolipoyl dehydrogenase: lpdC, lpd3; pyruvate dehydrogenase E2 component (dihydrolipoyllysine-residue acetyltransferase): pdhC (RHODOSMS8_00930).
* (S)-3-Hydroxybutanoyl-CoA <=> Acetoacetyl-CoA. (S)-3-Hydroxybutanoyl-CoA + NADP+ <=> Acetoacetyl-CoA + NADPH + H+ (R01976, EC 1.1.1.157). Catalysed by 3-hydroxybutyryl-CoA dehydrogenase: mmgB (RHODOSMS8_02669).
* 2-Oxoglutarate => Succinyl-CoA. 2-Oxoglutarate + CoA + NAD+ <=> Succinyl-CoA + CO2 + NADH + H+ (R08549, EC 1.2.1.105). Catalysed by 2-oxoglutarate dehydrogenase E1 component: sucA; dihydrolipoyl dehydrogenase: lpdC, lpd3; 2-oxoglutarate dehydrogenase E2 component (dihydrolipoamide succinyltransferase): sucB.
* alpha-D-Glucose 6-phosphate <=> beta-D-Fructose 6-phosphate (R02740, EC 5.3.1.9). Catalysed by glucose-6-phosphate isomerase: pgi.
* Formaldehyde => Formate. S-(Hydroxymethyl)glutathione + NAD+ <=> S-Formylglutathione + NADH + H+ (R06983, EC 1.1.1.284). Catalysed by S-(hydroxymethyl)glutathione dehydrogenase / alcohol dehydrogenase: RHODOSMS8_01104, flhA (RHODOSMS8_01856).

This pathway is Carbon metabolism - Rhodobiaceae bacterium SMS8.
KEGG pathway rbs01200
Class: Pathway map

Carbon metabolism is the most basic aspect of life. This map presents an overall view of central carbon metabolism, where the number of carbons is shown for each compound denoted by a circle, excluding a cofactor (CoA, CoM, THF, or THMPT) that is replaced by an asterisk. The map contains carbon utilization pathways of glycolysis (map00010), pentose phosphate pathway (map00030), and citrate cycle (map00020), and six known carbon fixation pathways (map00710 and map00720) as well as some pathways of methane metabolism (map00680). The six carbon fixation pathways are: (1) reductive pentose phosphate cycle (Calvin cycle) in plants and cyanobacteria that perform oxygenic photosynthesis, (2) reductive citrate cycle in photosynthetic green sulfur bacteria and some chemolithoautotrophs, (3) 3-hydroxypropionate bi-cycle in photosynthetic green nonsulfur bacteria, two variants of 4-hydroxybutyrate pathways in Crenarchaeota called (4) hydroxypropionate-hydroxybutyrate cycle and (5) dicarboxylate-hydroxybutyrate cycle, and (6) reductive acetyl-CoA pathway in methanogenic bacteria.

Modules complete in this genome:
* Serine biosynthesis, glycerate-3P => serine (M00020)
* Cysteine biosynthesis, serine => cysteine (M00021)
* Citrate cycle, first carbon oxidation, oxaloacetate => 2-oxoglutarate (M00010)
* Citrate cycle, second carbon oxidation, 2-oxoglutarate => oxaloacetate (M00011)
* Glyoxylate cycle (M00012)
* Glycolysis, core module involving three-carbon compounds (M00002)
* PRPP biosynthesis, ribose-5P => PRPP (M00005)
* Glycolysis (Embden-Meyerhof pathway), glucose => pyruvate (M00001)
* Pentose phosphate pathway, non-oxidative phase, fructose-6P => ribose-5P (M00007)
* Citrate cycle (TCA cycle, Krebs cycle) (M00009)
* Propanoyl-CoA metabolism, propanoyl-CoA => succinyl-CoA (M00741)
* Glycine cleavage system (M00621)
* CAM (Crassulacean acid metabolism), dark (M00168)
* Pyruvate oxidation, pyruvate => acetyl-CoA (M00307)
* CAM (Crassulacean acid metabolism), light (M00169)
